Tyrosine metabolism in Cutibacterium acnes C1
Subsystem of 1234380.3 (emmamglass/PATHGENN), a genome-scale metabolic model of Cutibacterium acnes C1. It holds 11 reactions and 9 genes.
The model file names no subsystems; reactions are grouped by the subsystem or pathway that their identifiers have in BiGG, VMH, KEGG or MetaCyc, so a group may be only a fragment of its pathway.
Gene identifiers with a prefix, such as say:TPY_2464, appear to be sequence matches in KEGG and can belong to other species.

1. 5-Oxopent-3-ene-1,2,5-tricarboxylate carboxy-lyase (rxn03041_c), EC 4.1.1.68
   5-Carboxy-2-oxohept-3-enedioate + H+ → 2-Hydroxyhepta-2,4-dienedioate + CO2  (cytosol)
   Genes: say:TPY_2464

2. rxn02885 (rxn02885_c), EC 5.3.2.M1, 5.3.3.-
   2-Oxohept-3-enedioate ⇌ 2-Hydroxyhepta-2,4-dienedioate  (cytosol)
   Genes: say:TPY_2464

3. 3-Maleylpyruvate cis-trans-isomerase (rxn02728_c), EC 5.2.1.2, 5.2.1.4
   Maleylpyruvate ⇌ 3-Fumarylpyruvate  (cytosol)
   Genes: pac:PPA0806

4. Adrenaline Oxidase (rxn21212_c), EC 1.4.3.4
   L-Adrenaline + H2O + O2 → H2O2 + Methanamine + 3,4-Dihydroxymandelaldehyde  (cytosol)
   Genes: pak:HMPREF0675_3297

5. 3,4-Dihydroxyphenylglycolaldehyde Reductase (rxn38318_c), EC 1.1.1.1
   3,4-Dihydroxymandelaldehyde + NADH + H+ ⇌ 3,4-Dihydroxyphenylethyleneglycol + NAD  (cytosol)
   Genes: msg:MSMEI_6651 or reh:H16_B1699 or wei:EQG49_11970 or lbi:LEPBI_I3293 or pac:PPA0539 or bul:BW21_1944

6. Normetanephrine Oxidase (rxn21214_c), EC 1.4.3.4
   L-Normetanephrine + H2O + O2 → 3-Methoxy-4-hydroxyphenylglycolaldehyde + NH3 + H2O2  (cytosol)
   Genes: pak:HMPREF0675_3297

7. 4-(2-Aminoethyl)-1,2-benzenediol:oxygen (rxn27000_c), EC 1.4.3.21, 1.4.3.4, 1.4.3.6
   Dopamine + H2O + O2 → Protocatechuatealdehyde + NH3 + H2O2  (cytosol)
   Genes: pak:HMPREF0675_3297

8. Tyramine:oxygen oxidoreductase(deaminating)(flavin-containing) (rxn01715_c), EC 1.4.3.21, 1.4.3.4, 1.4.3.6
   Tyramine + H2O + O2 → 4-Hydroxyphenylacetaldehyde + NH3 + H2O2  (cytosol)
   Genes: pak:HMPREF0675_3297

9. Metanephrine Oxidase (rxn21216_c), EC 1.4.3.4
   L-Metanephrine + H2O + O2 → H2O2 + Methanamine + 3-Methoxy-4-hydroxyphenylglycolaldehyde  (cytosol)
   Genes: pak:HMPREF0675_3297

10. 3-Methoxytyramine:Oxygen Oxidoreductase (Deaminating) (Copper-Containing) (rxn03342_c), EC 1.4.3.4
   3-Methoxytyramine + H2O + O2 → 3-Methoxy-4-hydroxyphenylacetaldehyde + NH3 + H2O2  (cytosol)
   Genes: pak:HMPREF0675_3297

11. Noradrenaline Oxidase (rxn21211_c), EC 1.4.3.4
   Arterenol + H2O + O2 → NH3 + H2O2 + 3,4-Dihydroxymandelaldehyde  (cytosol)
   Genes: pak:HMPREF0675_3297

Genes: msg:MSMEI_6651, reh:H16_B1699, wei:EQG49_11970, lbi:LEPBI_I3293, pac:PPA0539, bul:BW21_1944, say:TPY_2464, pac:PPA0806, pak:HMPREF0675_3297